output_orthofinder_from_IAI1 (PaulineGHG/aucomana): pyridoxal 5'-phosphate salvage I
Organism: an organism or community that the file does not name
5 reactions and 3 genes.

reaction | equation | compartment | EC | gene rule | PMID
PNKIN-RXN: pyridoxal kinase 2/pyridoxine kinase | ATP + pyridoxine → H+ + ADP + pyridoxine 5'-phosphate | cytosol | - | (UTI89_C1827) or (UTI89_C2752) | -
PNPOXI-RXN: pyridoxine 5'-phosphate oxidase | dioxygen + pyridoxine 5'-phosphate → hydrogen peroxide + pyridoxal 5'-phosphate | cytosol | - | UTI89_C1829 | -
PYRAMKIN-RXN: pyridoxal kinase 2/pyridoxine kinase | ATP + pyridoxamine → H+ + ADP + pyridoxamine 5'-phosphate | cytosol | - | (UTI89_C1827) or (UTI89_C2752) | -
PMPOXI-RXN: pyridoxine 5'-phosphate oxidase | dioxygen + H2O + pyridoxamine 5'-phosphate → ammonium + hydrogen peroxide + pyridoxal 5'-phosphate | cytosol | - | UTI89_C1829 | -
PYRIDOXKIN-RXN: pyridoxal kinase 2/pyridoxine kinase | pyridoxal + ATP → pyridoxal 5'-phosphate + H+ + ADP | cytosol | - | (UTI89_C1827) or (UTI89_C2752) | -